Phenylalanine metabolism in Gardnerella vaginalis
Subsystem of 2702.513 (emmamglass/bacterialvaginosis_interactions), a genome-scale metabolic model of Gardnerella vaginalis. It holds 6 reactions and 4 genes.
The model file names no subsystems; reactions are grouped by the subsystem or pathway that their identifiers have in BiGG, VMH, KEGG or MetaCyc, so a group may be only a fragment of its pathway.
Identifiers like lagg:B0E33_10030 are KEGG genes, often of other species, which seem to stand in for this genome's matching genes.

- 2-Phenylacetamide + H2O + H+ ⇌ PACT + NH3 in the cytosol. 2-phenylacetamide amidohydrolase (EC 3.5.1.4), encoded by lagg:B0E33_10030.
- Acetaldehyde + NAD + CoA ⇌ NADH + Acetyl-CoA + H+ in the cytosol. Acetaldehyde Dehydrogenase (Acetylating) (EC 1.2.1.10), encoded by gva:HMPREF0424_0254.
- Phenylpyruvate ⇌ enol-Phenylpyruvate in the cytosol. Phenylpyruvate keto-enol-isomerase (EC 5.3.2.1), encoded by pmf:P9303_17651.
- L-Glutamate + Phenylpyruvate ⇌ 2-Oxoglutarate + L-Phenylalanine in the cytosol. Phenylalanine Transaminase (EC 2.6.1.1, 2.6.1.5, 2.6.1.57), encoded by gva:HMPREF0424_1220.
- alpha-Tolualdehyde + H2O + NADP ⇌ 2-phenylacetate + NADPH + 2 H+ in the cytosol. Aldehyde:Nadp+ Oxidoreductase, no gene assigned.
- ATP + CoA + 2-phenylacetate → Phenylacetyl-CoA + PPi + AMP + H+ in the cytosol. Phenylacetate:Coa Ligase (EC 6.2.1.30), no gene assigned.

Genes: lagg:B0E33_10030, gva:HMPREF0424_0254, pmf:P9303_17651, gva:HMPREF0424_1220